Amino Sugar and Nucleotide Sugar Metabolism III (SMP0435371)

Organism: Fusobacterium nucleatum subsp. nucleatum ATCC 25586
Category: Metabolite Pathway / Metabolic
Propagated by homology from SMP0000914

Description
The synthesis of amino sugars and nucleotide sugars starts with the phosphorylation of N-Acetylmuramic acid (MurNac) through its transport from the periplasmic space to the cytoplasm. Once in the cytoplasm, MurNac and water undergo a reversible reaction catalyzed by N-acetylmuramic acid 6-phosphate etherase, producing a D-lactic acid and N-Acetyl-D-Glucosamine 6-phosphate. This latter compound can also be introduced into the cytoplasm through a phosphorylating PTS permase in the inner membrane that allows for the transport of N-Acetyl-D-glucosamine from the periplasmic space. N-Acetyl-D-Glucosamine 6-phosphate can also be obtained from chitin dependent reactions. Chitin is hydrated through a bifunctional chitinase to produce chitobiose. This in turn gets hydrated by a beta-hexosaminidase to produce N-acetyl-D-glucosamine. The latter undergoes an atp dependent phosphorylation leading to the production of N-Acetyl-D-Glucosamine 6-phosphate. N-Acetyl-D-Glucosamine 6-phosphate is then be deacetylated in order to produce Glucosamine 6-phosphate through a N-acetylglucosamine-6-phosphate deacetylase. This compound can either be isomerized or deaminated into Beta-D-fructofuranose 6-phosphate through a glucosamine-fructose-6-phosphate aminotransferase and a glucosamine-6-phosphate deaminase respectively. Glucosamine 6-phosphate undergoes a reversible reaction to glucosamine 1 phosphate through a phosphoglucosamine mutase. This compound is then acetylated through a bifunctional protein glmU to produce a N-Acetyl glucosamine 1-phosphate. N-Acetyl glucosamine 1-phosphate enters the nucleotide sugar synthesis by reacting with UTP and hydrogen ion through a bifunctional protein glmU releasing pyrophosphate and a Uridine diphosphate-N-acetylglucosamine.This compound can either be isomerized into a UDP-N-acetyl-D-mannosamine or undergo a reaction with phosphoenolpyruvic acid through UDP-N-acetylglucosamine 1-carboxyvinyltransferase releasing a phosphate and a UDP-N-Acetyl-alpha-D-glucosamine-enolpyruvate. UDP-N-acetyl-D-mannosamine undergoes a NAD dependent dehydrogenation through a UDP-N-acetyl-D-mannosamine dehydrogenase, releasing NADH, a hydrogen ion and a UDP-N-Acetyl-alpha-D-mannosaminuronate, This compound is then used in the production of enterobacterial common antigens. UDP-N-Acetyl-alpha-D-glucosamine-enolpyruvate is reduced through a NADPH dependent UDP-N-acetylenolpyruvoylglucosamine reductase, releasing a NADP and a UDP-N-acetyl-alpha-D-muramate. This compound is involved in the D-glutamine and D-glutamate metabolism.